Streptomycin biosynthesis in Drosophila melanogaster
Subsystem of Path2Models BMID000000141998, a genome-scale metabolic model of Drosophila melanogaster. It holds 12 reactions and 15 genes.
The model assigns no subsystems; reactions are grouped by the KEGG pathway of their KEGG reaction, so a group may be only a fragment of its pathway. Arrows are two-way because the pipeline did not curate directions.

1. 1D-myo-inositol-3-phosphate lyase (isomerizing) (MNXR60386_i), EC 5.5.1.4
   beta-D-glucose 6-phosphate(2-) <-> 1D-myo-inositol 3-phosphate(2-)  (intracellular)
   Genes: Inos or MetaCyc_FBGN0025885_MONOMER

2. 1D-myo-Inositol 3-phosphate phosphohydrolase (MNXR3546_i), EC 3.1.3.25
   H2O + 1D-myo-inositol 3-phosphate(2-) <-> myo-inositol + phosphate  (intracellular)
   Genes: CG15743 or CG17026 or CG17028 or CG17029 or CG9389 or CG9391 or MetaCyc_FBGN0036550_MONOMER or MetaCyc_FBGN0036551_MONOMER or MetaCyc_FBGN0036552_MONOMER or MetaCyc_FBGN0036553_MONOMER or MetaCyc_FBGN0037063_MONOMER or MetaCyc_FBGN0037064_MONOMER

3. Streptomycin-6-phosphate phosphohydrolase (MNXR14997_i), EC 3.1.3.39
   H2O + streptomycin 6-phosphate(1+) <-> streptomycin(3+) + phosphate  (intracellular)

4. ATP:streptomycin 6-phosphotransferase (MNXR14996_i), EC 2.7.1.72
   H(+) + streptomycin 6-phosphate(1+) + ADP <-> streptomycin(3+) + ATP  (intracellular)

5. dTDP-6-deoxy-L-talose:NADP+ 4-oxidoreductase (MNXR19172_i), EC 1.1.1.133, 1.1.1.134
   H(+) + dTDP-4-dehydro-6-deoxy-L-mannose(2-) + NADPH <-> NADP(+) + dTDP-6-deoxy-beta-L-mannose  (intracellular)

6. R05516 (MNXR16166_i)
   dTDP-6-deoxy-beta-L-mannose <-> dTDP-L-dihydrostreptose(2-)  (intracellular)

7. dTDP-L-dihydrostreptose:streptidine-6-phosphate dihydrostreptosyltransferase (MNXR57014_i), EC 2.4.2.27
   H(+) + dTDP + O-(1->4)-alpha-L-dihydrostreptosylstreptidine 6-phosphate zwitterion <-> streptidine 6-phosphate + dTDP-L-dihydrostreptose(2-)  (intracellular)

8. dTDP-4-dehydro-6-deoxy-D-glucose 3,5-epimerase (MNXR20325_i), EC 5.1.3.13
   dTDP-4-dehydro-6-deoxy-L-mannose(2-) <-> dTDP-4-dehydro-6-deoxy-alpha-D-glucose  (intracellular)

9. dTDPglucose 4,6-hydro-lyase (MNXR5009_i), EC 4.2.1.46
   H2O + dTDP-4-dehydro-6-deoxy-alpha-D-glucose <-> dTDP-alpha-D-glucose  (intracellular)
   Genes: MetaCyc_FBGN0035848_MONOMER

10. dTTP:alpha-D-glucose-1-phosphate thymidylyltransferase (MNXR31449_i), EC 2.7.7.24, 2.7.7.33
   H(+) + diphosphate(3-) + dTDP-alpha-D-glucose <-> H(+) + dTTP(3-) + alpha-D-glucose 1-phosphate(2-)  (intracellular)

11. L-Arginine:1-amino-1-deoxy-scyllo-inositol-4-phosphate amindinotransferase (MNXR7733_i), EC 2.1.4.2
   L-ornithinium(1+) + 1-guanidino-1-deoxy-scyllo-inositol 4-phosphate(1-) <-> 1-ammonio-1-deoxy-scyllo-inositol 4-phosphate(1-) + L-argininium(1+)  (intracellular)

12. ATP:1-amino-1-deoxy-scyllo-inositol 4-phosphotransferase (MNXR8045_i), EC 2.7.1.65
   H(+) + 1-ammonio-1-deoxy-scyllo-inositol 4-phosphate(1-) + ADP <-> 1-ammonio-1-deoxy-scyllo-inositol + ATP  (intracellular)